BC01_53 (blhansen/GEM_method_review): Cholesterol metabolism
Organism: an organism or community that the file does not name
14 reactions and 14 genes.
The model file names no subsystems; reactions are grouped by the subsystem or pathway that their identifiers have in BiGG, VMH, KEGG or MetaCyc, so a group may be only a fragment of its pathway.

- prenyl diphosphate(3-) + isopentenyl diphosphate(3-) → geranyl diphosphate(3-) + diphosphate(3-) in the peroxisome. dimethylallyltranstransferase (EC 2.5.1.1), encoded by HGNC:3631.
- geranyl diphosphate(3-) + isopentenyl diphosphate(3-) → 2-trans,6-trans-farnesyl diphosphate(3-) + diphosphate(3-) in the peroxisome. geranyltranstransferase (EC 2.5.1.10), encoded by HGNC:3631.
- zymosterol → 5alpha-cholesta-7,24-dien-3beta-ol in the endoplasmic reticulum. 3-beta-hydroxysteroid-delta(8),delta(7)-isomerase (EC 5.3.3.5), encoded by HGNC:3133.
- 5alpha-cholesta-7,24-dien-3beta-ol + FADH2(2-) → FAD + 5alpha-cholest-7-en-3beta-ol in the endoplasmic reticulum. 24-dehydrocholesterol reductase [Precursor], encoded by HGNC:2651 or HGNC:2859.
- proton + 5alpha-cholest-7-en-3beta-ol + NADPH(4-) + dioxygen → cholesta-5,7-dien-3beta-ol + 2 water + NADP(3-) in the endoplasmic reticulum. Lathosterol oxidase (EC 1.14.21.6), encoded by HGNC:10547 or HGNC:2651.
- cholesta-5,7-dien-3beta-ol + proton + NADPH(4-) → cholesterol + NADP(3-) in the endoplasmic reticulum. 7-dehydrocholesterol reductase (EC 1.3.1.21), encoded by HGNC:2860.
- 4beta-methylzymosterol-4alpha-carboxylic acid + NADP(3-) → 3-dehydro-4-methylzymosterol + carbon dioxide + proton + NADPH(4-) in the endoplasmic reticulum. C-3 sterol dehydrogenase (4-methylzymosterol), encoded by HGNC:13398.
- 14-demethyllanosterol + 3 proton + 3 NADPH(4-) + 3 dioxygen → 4beta-methylzymosterol-4alpha-carboxylic acid + 4 water + 3 NADP(3-) in the endoplasmic reticulum. C-4 sterol methyl oxidase (4,4-dimethylzymosterol), encoded by HGNC:10545.
- 4beta-methylzymosterol-4alpha-carboxylic acid + NAD(1-) → 3-dehydro-4-methylzymosterol + carbon dioxide + proton + NADH(2-) in the endoplasmic reticulum. C-3 sterol dehydrogenase (4-methylzymosterol) (EC 5.3.3.1), encoded by HGNC:13398.
- proton + NADPH(4-) + dioxygen + squalene → (S)-2,3-epoxysqualene + water + NADP(3-) in the endoplasmic reticulum. Squalene epoxidase, endoplasmic reticular (NADP) (EC 1.14.13.132, 1.14.14.17, 1.14.99.7), encoded by HGNC:11279.
- 2 2-trans,6-trans-farnesyl diphosphate(3-) + proton + NADPH(4-) → NADP(3-) + 2 diphosphate(3-) + squalene in the endoplasmic reticulum. Squalene synthase (EC 2.5.1.21), encoded by HGNC:3629.
- (3S)-3-hydroxy-3-methylglutaryl-CoA → acetoacetate + acetyl-CoA(4-) in the mitochondrion. hydroxymethylglutaryl-CoA lyase (EC 4.1.3.4), encoded by HGNC:21359 or HGNC:5005.
- 2 acetyl-CoA(4-) → acetoacetyl-CoA(4-) + coenzyme A(4-) in the peroxisome. acetyl-CoA C-acetyltransferase, mitochondrial (EC 2.3.1.9), encoded by HGNC:94.
- coenzyme A(4-) + proton + (3S)-3-hydroxy-3-methylglutaryl-CoA ⇌ acetoacetyl-CoA(4-) + acetyl-CoA(4-) + water in the peroxisome. (S)-3-Hydroxy-3-methylglutaryl-CoA acetoacetyl-CoA-lyase (CoA-acetylating) Synthesis and degradation of ketone bodies / Valine, leucine and isoleucine degradation / Butanoate metabolism EC:2.3.3.10, encoded by HGNC:5007.